One subsystem of Path2Models BMID000000141399, a genome-scale metabolic model of Dechloromonas aromatica (strain RCB): 4 reactions and 4 genes.
The model assigns no subsystems; reactions are grouped by the KEGG pathway of their KEGG reaction, so a group may be only a fragment of its pathway. Arrows are two-way because the pipeline did not curate directions.

1. 2,5-dioxopentanoate:NADP+ 5-oxidoreductase, EC 1.2.1.-, 1.2.1.26, 1.2.1.3
   H2O + NADP(+) + 2,5-dioxopentanoate ⇌ 2 H(+) + 2-oxoglutarate + NADPH  (intracellular)
   Genes: Daro_1008

2. R07671, EC 2.7.1.69
   ascorbate + Protein N(pi)-phospho-L-histidine ⇌ Protein histidine + L-ascorbate-6-phosphate  (intracellular)
   Genes: Daro_4082

3. UDP-glucose:NAD+ 6-oxidoreductase, EC 1.1.1.22
   H2O + UDP-D-glucose(2-) + 2 NAD(+) ⇌ 3 H(+) + 2 NADH(2-) + UDP-alpha-D-glucuronate(3-)  (intracellular)
   Genes: Daro_1284 or MetaCyc_GI5B_2024_MONOMER

4. D-Glucuronolactone:NAD+ oxidoreductase, EC 1.2.1.3
   3 H(+) + NADH(2-) + D-glucarate ⇌ D-glucurono-6,3-lactone + 2 H2O + NAD(+)  (intracellular)
   Genes: Daro_1008

Subsystem: Ascorbate and aldarate metabolism